33010.11 (emmamglass/PATHGENN): Glycine, serine and threonine metabolism
Organism: Cutibacterium avidum
26 reactions and 34 genes.
The model file names no subsystems; reactions are grouped by the subsystem or pathway that their identifiers have in BiGG, VMH, KEGG or MetaCyc, so a group may be only a fragment of its pathway.
Identifiers like pra:PALO_00730 are KEGG genes, often of other species, which seem to stand in for this genome's matching genes.

1. L-O-Phosphoserine phosphohydrolase (rxn30983_c), EC 3.1.3.3
   phosphoserine + H2O => Phosphate + L-Serine  (cytosol)
   Genes: pra:PALO_00730

2. L-Serine Ammonia-Lyase (rxn32961_c), EC 4.2.1.13, 4.3.1.17, 4.3.1.19
   L-Serine => NH3 + Pyruvate  (cytosol)
   Genes: pra:PALO_08635 or pra:PALO_08915

3. 5,10-Methylenetetrahydrofolate:glycine hydroxymethyltransferase (rxn38130_c), EC 2.1.2.1
   L-Serine + Tetrahydrofolate <=> H2O + Glycine + 5-10-Methylenetetrahydrofolate  (cytosol)
   Genes: pra:PALO_08720

4. Acetyl-Coa:Glycine C-Acetyltransferase (rxn35211_c), EC 2.3.1.29
   Acetyl-CoA + Glycine <=> L-2-Amino-acetoacetate + CoA  (cytosol)
   Genes: pra:PALO_08605

5. L-Threonine:NAD+ oxidoreductase (rxn33043_c), EC 1.1.1.103
   NAD + L-Threonine <=> NADH + H+ + L-2-Amino-acetoacetate  (cytosol)
   Genes: pra:PALO_08610

6. Glycine-Cleavage Complex (Lipoylprotein), Mitochondrial (rxn30384_c), EC 1.4.4.2
   Lipoylprotein + Glycine + H+ <=> CO2 + S-Aminomethyldihydrolipoylprotein  (cytosol)
   Genes: pra:PALO_07110

7. S-Aminomethyldihydrolipoylprotein:(6S)-Tetrahydrofolate Aminomethyltransferase (Ammonia-Forming) (rxn06600_c), EC 2.1.2.10
   S-Aminomethyldihydrolipoylprotein + Tetrahydrofolate <=> Dihydrolipolprotein + NH3 + 5-10-Methylenetetrahydrofolate  (cytosol)
   Genes: pra:PALO_07100 or naj:B1756_10535

8. dihydrolipoylprotein:NAD+ oxidoreductase (rxn30386_c), EC 1.8.1.4
   NAD + Dihydrolipolprotein <=> NADH + H+ + Lipoylprotein  (cytosol)
   Genes: pra:PALO_04850 or dru:Desru_3401 or mac:MA_1652

9. Tryptophan Synthase (rxn33994_c), EC 4.2.1.20
   L-Serine + Indoleglycerol phosphate <=> H2O + L-Tryptophan + Glyceraldehyde3-phosphate  (cytosol)
   Genes: pra:PALO_05280 or pra:PALO_05275

10. Phosphoglycerate Dehydrogenase (rxn31801_c), EC 1.1.1.95
   NAD + 3-Phosphoglycerate <=> 3-Phosphonooxypyruvate + NADH + H+  (cytosol)
   Genes: ard:AXF14_09295 or pra:PALO_04585 or pnp:IJ22_49420 or pad:TIIST44_04455

11. 3Php Transaminase (rxn20630_c), EC 2.6.1.52
   2-Oxoglutarate + phosphoserine <=> L-Glutamate + 3-Phosphonooxypyruvate  (cytosol)
   Genes: pra:PALO_08340

12. R09800 (rxn16641_c), EC 3.5.4.44
   Ectoine + H2O <=> (2S)-2-acetamido-4-aminobutanoate  (cytosol)
   Genes: htq:FRZ44_35360

13. N2-acetyl-L-2,4-diaminobutanoate amidohydrolase (rxn16642_c), EC 3.5.1.-, 3.5.1.125
   H2O + (2S)-2-acetamido-4-aminobutanoate <=> L-2,4-Diaminobutyrate + Acetate  (cytosol)
   Genes: daa:AKL17_0185

14. ATP:L-homoserine O-phosphotransferase (rxn38153_c), EC 2.7.1.39
   ATP + L-Homoserine => ADP + H+ + O-Phospho-L-homoserine  (cytosol)
   Genes: pra:PALO_04675 or cau:Caur_3298

15. O-Phospho-L-homoserine phospho-lyase (adding water) (rxn31088_c), EC 4.2.3.1, 4.2.99.2
   O-Phospho-L-homoserine + H2O => L-Threonine + Phosphate  (cytosol)
   Genes: mchi:AN480_09460 or pra:PALO_04670

16. L-serine dehydratase (rxn30143_c), EC 4.3.1.19
   L-Threonine => NH3 + 2-Oxobutyrate  (cytosol)
   Genes: pra:PALO_08915

17. Homoserine Dehydrogenase (rxn27933_c), EC 1.1.1.3
   NAD + L-Homoserine <=> NADH + H+ + L-Aspartate4-semialdehyde  (cytosol)
   Genes: pra:PALO_04665

18. Aspartate-Semialdehyde Dehydrogenase (rxn33374_c), EC 1.2.1.11
   4-Phospho-L-aspartate + NADPH + H+ <=> L-Aspartate4-semialdehyde + NADP + Phosphate  (cytosol)
   Genes: pra:PALO_08975 or kci:CKCE_0405

19. Homoserine Dehydrogenase (rxn27932_c), EC 1.1.1.3
   NADP + L-Homoserine <=> NADPH + H+ + L-Aspartate4-semialdehyde  (cytosol)
   Genes: pra:PALO_04665

20. Betaine-Aldehyde Dehydrogenase (rxn27728_c), EC 1.2.1.8
   Betaine aldehyde + H2O + NAD <=> BET + NADH + 2 H+  (cytosol)
   Genes: star:G3545_24405

21. P-Cumic Alcohol:Nadp+ Oxidoreductase (rxn33145_c), EC 1.2.1.8
   H2O + NADP + Betaine aldehyde <=> NADPH + 2 H+ + BET  (cytosol)
   Genes: star:G3545_24405

22. Creatine amidinohydrolase (rxn01142_c), EC 3.5.3.3
   Creatine + H2O => Urea + Sarcosine  (cytosol)
   Genes: rsp:RSP_1752

23. SARCOX-RXN (rxn31075_c), EC 1.5.3.1
   Sarcosine + H2O + O2 => H2O2 + Glycine + Formaldehyde  (cytosol)
   Genes: ctc:CTC_02435

24. D-Glycerate Dehydrogenase (rxn27943_c), EC 1.1.1.26, 1.1.1.29, 1.1.1.81
   NAD + Glycerate <=> Hydroxypyruvate + NADH + H+  (cytosol)
   Genes: pra:PALO_11045

25. Aspartate Kinase (rxn27724_c), EC 2.7.2.4
   ATP + L-Aspartate <=> ADP + 4-Phospho-L-aspartate  (cytosol)
   Genes: pra:PALO_00150

26. Aminoacetone:Oxygen Oxidoreductase(Deaminating) (rxn33386_c), EC 1.4.3.21, 1.4.3.4
   Aminoacetone + H2O + O2 => 2-Oxopropanal + NH3 + H2O2  (cytosol)
   Genes: pra:PALO_09275